AGORA2 Escherichia coli C 34666: Ubiquinone and other terpenoid-quinone biosynthesis
Organism: Escherichia coli C 34666
28 reactions and 17 genes.

reaction | equation | compartment | EC | gene rule | PMID
2OMMBOX: oxidoreductase | 2-Octaprenyl-3-methyl-6-methoxy-1,4-benzoquinone + Nicotinamide adenine dinucleotide phosphate - reduced + O2 => Water + Nicotinamide adenine dinucleotide phosphate + 2-Octaprenyl-3-methyl-5-hydroxy-6-methoxy-1,4-benzoquinone | cytosol | 1.14.13.- | 1116002.3.1244_16.peg | -
DMQMT2: 3-demethylubiquinone-9 3-o-methyltransferase | S-Adenosyl-L-methionine + 2-Octaprenyl-3-methyl-5-hydroxy-6-methoxy-1,4-benzoquinone <=> S-Adenosyl-L-homocysteine + Ubiquinone-8 | cytosol | 2.1.1.64 | 1116002.3.3126_11.peg or 1116002.3.3126_11.peg | -
AMMQT72: S-adenosylmethione,2-demthylmenaquinone methyltransferase (menaquinone 7) | S-Adenosyl-L-homocysteine + Menaquinol 7 + Nicotinamide adenine dinucleotide phosphate => 2-Demethylmenaquinone 7 + S-Adenosyl-L-methionine + Nicotinamide adenine dinucleotide phosphate - reduced | cytosol | - | - | -
DHNAOT7: 1,4-dihydroxy-2-naphthoate polyprenyltransferase | 2-Demethylmenaquinone 7 + Carbon dioxide + Nicotinamide adenine dinucleotide - reduced + Diphosphate => 1,4-Dihydroxy-2-naphthoate + all-trans-Heptaprenyl diphosphate + Nicotinamide adenine dinucleotide | cytosol | 2.5.1.74 | - | -
DHNAOT: 1,4-dihydroxy-2-naphthoate octaprenyltransferase | 1,4-Dihydroxy-2-naphthoate + all-trans-Octaprenyl diphosphate => 2-Demethylmenaquinone 8 + Carbon dioxide + proton + Diphosphate | cytosol | - | 1116002.3.4971.peg | -
AMMQT8r: S-adenosylmethione:2-demthylmenaquinone methyltransferase (menaquinone 8) | 2-Demethylmenaquinone 8 + S-Adenosyl-L-methionine <=> S-Adenosyl-L-homocysteine + proton + Menaquinone 8 | cytosol | - | 1116002.3.4871.peg | -
DHNAOT4: 1,4-dihydroxy-2-naphthoate octaprenyltransferase | 1,4-Dihydroxy-2-naphthoate + proton + all-trans-Octaprenyl diphosphate => 2-Demethylmenaquinol 8 + Carbon dioxide + Diphosphate | cytosol | 2.5.1.74 | - | -
AMMQLT8: S-adenosylmethione:2-demthylmenaquinole methyltransferase (menaquinone 8) | 2-Demethylmenaquinol 8 + S-Adenosyl-L-methionine => S-Adenosyl-L-homocysteine + proton + Menaquinol 8 | cytosol | 2.1.1.163 | - | -
DMQMT: 3-Dimethylubiquinonol 3-methyltransferase | 2-Octaprenyl-3-methyl-5-hydroxy-6-methoxy-1,4-benzoquinol + S-Adenosyl-L-methionine => S-Adenosyl-L-homocysteine + proton + Ubiquinol-8 | cytosol | 2.1.1.64 | - | -
OHPHM: 2-octaprenyl-6-hydroxyphenol methylase | 2-Octaprenyl-6-hydroxyphenol + S-Adenosyl-L-methionine => 2-Octaprenyl-6-methoxyphenol + S-Adenosyl-L-homocysteine + proton | cytosol | 2.1.1.222, 2.1.1.64 | 1116002.3.3126_11.peg or 1116002.3.3126_11.peg | -
2OMPHH: 2-octaprenyl-6-methoxyphenol hydroxylase | 2-Octaprenyl-6-methoxyphenol + O2 => 2-Octaprenyl-6-methoxy-1,4-benzoquinone + Water | cytosol | 1.14.13.- | 1116002.3.3850.peg | -
OMPHHX3: 2-octaprenyl-6-methoxyphenol hydroxylase (anaerobic) | 2-Octaprenyl-6-methoxyphenol + 2 ATP + 3 Water + Nicotinamide adenine dinucleotide => 2-Octaprenyl-6-methoxy-1,4-benzoquinol + 2 ADP + 3 proton + Nicotinamide adenine dinucleotide - reduced + 2 hydrogenphosphate | cytosol | 1.14.13.- | - | -
OMBZLM: 2-Octaprenyl-6-methoxy-benzoquinol methylase | 2-Octaprenyl-6-methoxy-1,4-benzoquinol + S-Adenosyl-L-methionine => 2-Octaprenyl-3-methyl-6-methoxy- 1,4-benzoquinol + S-Adenosyl-L-homocysteine + proton | cytosol | 2.1.1.201 | - | -
OMMBLHX3: 2-Octaprenyl-3-methyl-6-methoxy-1,4-benzoquinol hydroxylase (anaerobic) | 2-Octaprenyl-3-methyl-6-methoxy- 1,4-benzoquinol + 2 ATP + 3 Water + Nicotinamide adenine dinucleotide => 2-Octaprenyl-3-methyl-5-hydroxy-6-methoxy-1,4-benzoquinol + 2 ADP + 3 proton + Nicotinamide adenine dinucleotide - reduced + 2 hydrogenphosphate | cytosol | 1.14.13.- | - | -
CHRPL: Chorismate pyruvate lyase | chorismate => 4-hydroxybenzoate + Pyruvate | cytosol | 4.1.3.40 | 1116002.3.525_1.peg | -
HBZOPT: Hydroxybenzoate octaprenyltransferase | 4-hydroxybenzoate + all-trans-Octaprenyl diphosphate => 3-Octaprenyl-4-hydroxybenzoate + Diphosphate | cytosol | 2.5.1.39 | 1116002.3.526_4.peg | -
OPHBDC: Octaprenyl-hydroxybenzoate decarboxylase | 3-Octaprenyl-4-hydroxybenzoate + proton => 2-Octaprenylphenol + Carbon dioxide | cytosol | 4.1.1.- | 1116002.3.4880_6.peg | -
NOPHMO: R04987 | 2-Octaprenylphenol + proton + Nicotinamide adenine dinucleotide phosphate - reduced + O2 => 2-Octaprenyl-6-hydroxyphenol + Water + Nicotinamide adenine dinucleotide phosphate | cytosol | 1.14.13.- | 1116002.3.3849.peg | -
OPHHX3: 2-Octaprenylphenol hydroxylase (anaerobic) | 2-Octaprenylphenol + 2 ATP + 3 Water + Nicotinamide adenine dinucleotide => 2-Octaprenyl-6-hydroxyphenol + 2 ADP + 3 proton + Nicotinamide adenine dinucleotide - reduced + 2 hydrogenphosphate | cytosol | - | - | -
2S6HCC: 2 succinyl 6 hydroxy 2 4 cyclohexadiene 1 carboxylate synthase | 2-Oxoglutarate + proton + Isochorismate <=> 2-Succinyl-6-hydroxy-2,4-cyclohexadiene-1-carboxylate + Carbon dioxide + Pyruvate | cytosol | 4.2.99.20, 2.2.1.9 | - | -
SUCBZS: O-succinylbenzoate-CoA synthase | 2-Succinyl-6-hydroxy-2,4-cyclohexadiene-1-carboxylate => Water + o-Succinylbenzoate | cytosol | 4.2.1.- | 1116002.3.3161.peg | -
SUCBZL: o-succinylbenzoate-CoA ligase | ATP + Coenzyme A + o-Succinylbenzoate => AMP + Diphosphate + O-Succinylbenzoyl-CoA | cytosol | 6.2.1.26 | 1116002.3.3160.peg | -
DHNAS: 1,4-dihydroxy-2-naphthoyl-CoA synthase | proton + O-Succinylbenzoyl-CoA => 1,4-Dihydroxy-2-naphthoyl-CoA + Water | cytosol | - | ECC34666_RS11075 | -
NCOAH: 1,4-dihydroxy-2-naphthoyl-CoA hydrolase | 1,4-Dihydroxy-2-naphthoyl-CoA + Water => Coenzyme A + 1,4-Dihydroxy-2-naphthoate + proton | cytosol | - | 1116002.3.2562.peg | -
NPHS: naphthoate synthase | O-Succinylbenzoyl-CoA => Coenzyme A + 1,4-Dihydroxy-2-naphthoate | cytosol | 4.1.3.36 | 1116002.3.3162.peg | -
ICHORS: isochorismate synthase | chorismate <=> Isochorismate | cytosol | 5.4.99.6 | 1116002.3.3165.peg | -
SEPHCHS: 2-succinyl-5-enolpyruvyl-6-hydroxy-3-cyclohexene-1-carboxylic-acid synthase | 2-Oxoglutarate + proton + Isochorismate => 2-Succinyl-5-enolpyruvyl-6-hydroxy-3-cyclohexene-1-carboxylate + Carbon dioxide | cytosol | 2.2.1.9 | 1116002.3.3164.peg | -
SHCHCS3: 2-succinyl-6-hydroxy-2,4-cyclohexadiene-1-carboxylate synthase | 2-Succinyl-5-enolpyruvyl-6-hydroxy-3-cyclohexene-1-carboxylate => 2-Succinyl-6-hydroxy-2,4-cyclohexadiene-1-carboxylate + Pyruvate | cytosol | 4.2.99.20 | 1116002.3.3163.peg | -